chitin derivatives degradation in an organism or community that the file does not name
Subsystem of GCA_001077535.2 (dienerlab/2026_strain_course), a genome-scale metabolic model of an organism or community that the file does not name. It holds 5 reactions and 4 genes.

- ATP + GLUM → H+ + ADP + D-Glucosamine phosphate in the cytosol. ATP:D-glucosamine 6-phosphotransferase (EC 2.7.1.1, 2.7.1.2), no gene assigned. KEGG R01961; MetaNetX MNXR100613.
- H2O + D-Glucosamine phosphate → NH3 + D-fructose-6-phosphate in the cytosol. D-glucosamine-6-phosphate aminohydrolase (ketol isomerizing) (EC 3.5.99.6), encoded by CP011968_1_3369 or CP011968_1_980. KEGG R00765; MetaNetX MNXR99905.
- H2O + D-Glucosamine phosphate → NH3 + 6-O-phosphonato-beta-D-fructofuranose in the cytosol. D-glucosamine-6-phosphate aminohydrolase (ketol isomerizing) (EC 3.5.99.6), encoded by CP011968_1_3369 or CP011968_1_980.
- H2O + N-Acetyl-D-glucosamine 6-phosphate → Acetate + D-Glucosamine phosphate in the cytosol. N-Acetyl-D-glucosamine-6-phosphate amidohydrolase (EC 3.5.1.25), encoded by CP011968_1_3373 or CP011968_1_979. KEGG R02059; MetaNetX MNXR95528.
- H2O + N-Acetyl-D-galactosamine 6-phosphate ⇌ Acetate + D-Galactosamine 6-phosphate in the cytosol. N-Acetyl-D-galactosamine 6-phosphate amidohydrolase (EC 3.5.1.25), encoded by CP011968_1_3373 or CP011968_1_979. KEGG R05168; MetaNetX MNXR109369.

Genes: CP011968_1_3369, CP011968_1_980, CP011968_1_3373, CP011968_1_979